SRR9220141.asm1 (Gibbons-Lab/2021_microbiome_course_data): Cell Envelope Biosynthesis
Organism: an organism or community that the file does not name
40 reactions and 26 genes.
The model file names no subsystems; reactions are grouped by the subsystem or pathway that their identifiers have in BiGG, VMH, KEGG or MetaCyc, so a group may be only a fragment of its pathway.

- (R)-3-Hydroxyoctanoyl-[acyl-carrier protein] => H2O + Trans-Oct-2-enoyl-[acyl-carrier protein] in the cytosol. 3-hydroxyacyl-[acyl-carrier-protein] dehydratase (n-C8:0) (EC 2.3.1.-, 2.3.1.85, 2.3.1.86, 4.2.1.58, 4.2.1.59, 4.2.1.61), encoded by k141_96_40.
- H+ + NADH + Trans-Oct-2-enoyl-[acyl-carrier protein] => NAD+ + Octanoyl-ACP (n-C8:0ACP) in the cytosol. Enoyl-[acyl-carrier-protein] reductase (NADH) (n-C8:0) (EC 2.3.1.-), encoded by k141_11_28.
- H2O + Octanoyl-ACP (n-C8:0ACP) => Acyl carrier protein + H+ + Octanoate (n-C8:0) in the cytosol. Fatty-acyl-ACP hydrolase (EC 3.1.2.21), no gene assigned.
- Acyl carrier protein + ATP + Tetradecenoate (n-C14:1) => AMP + Diphosphate + Cis-tetradec-7-enoyl-[acyl-carrier protein] (n-C14:1) in the cytosol. Acyl-[acyl-carrier-protein] synthetase  (n-C14:1) (EC 6.2.1.20), encoded by k141_146_40.
- H2O + Cis-tetradec-7-enoyl-[acyl-carrier protein] (n-C14:1) => Acyl carrier protein + H+ + Tetradecenoate (n-C14:1) in the cytosol. Fatty-acyl-ACP hydrolase (EC 3.1.2.14), encoded by k141_42_130.
- Acyl carrier protein + ATP + Hexadecenoate (n-C16:1) => AMP + Cis-hexadec-9-enoyl-[acyl-carrier protein] (n-C16:1) + Diphosphate in the cytosol. Acyl-[acyl-carrier-protein] synthetase  (n-C16:1), encoded by k141_146_40.
- H2O + Cis-hexadec-9-enoyl-[acyl-carrier protein] (n-C16:1) => Acyl carrier protein + H+ + Hexadecenoate (n-C16:1) in the cytosol. Fatty-acyl-ACP hydrolase (EC 3.1.2.14), encoded by k141_42_130.
- Acyl carrier protein + ATP + Dodecanoate (n-C12:0) => AMP + Dodecanoyl-ACP (n-C12:0ACP) + Diphosphate in the cytosol. Acyl-[acyl-carrier-protein] synthetase  (n-C12:0) (EC 6.2.1.), encoded by k141_146_40.
- Dodecanoyl-ACP (n-C12:0ACP) + H2O => Acyl carrier protein + Dodecanoate (n-C12:0) + H+ in the cytosol. Fatty-acyl-ACP hydrolase (EC 3.1.2.21), encoded by k141_42_130.
- Acyl carrier protein + ATP + Octanoate (n-C8:0) => AMP + Octanoyl-ACP (n-C8:0ACP) + Diphosphate in the cytosol. Acyl-[acyl-carrier-protein] synthetase  (n-C8:0) (EC 6.2.1.), encoded by k141_146_40.
- H+ + NADPH + Trans-Oct-2-enoyl-[acyl-carrier protein] => NADP+ + Octanoyl-ACP (n-C8:0ACP) in the cytosol. Enoyl-[acyl-carrier-protein] reductase (NADPH) (n-C8:0) (EC 2.3.1.86), encoded by k141_11_28.
- 2 D-Alanine + ATP <=> ADP + D-Alanyl-D-alanine + H+ + Phosphate in the cytosol. D-alanine-D-alanine ligase (reversible) (EC 6.3.2.4), encoded by k141_71_55.
- D-Alanyl-D-alanine + ATP + UDP-N-acetylmuramoyl-L-alanyl-D-gamma-glutamyl-meso-2,6-diaminopimelate => ADP + H+ + Phosphate + UDP-N-acetylmuramoyl-L-alanyl-D-glutamyl-meso-2,6-diaminopimeloyl-D-alanyl-D-alanine in the cytosol. UDP-N-acetylmuramoyl-L-alanyl-D-glutamyl-meso-2,6-diaminopimeloyl-D-alanyl-D-alanine synthetase (EC 6.3.2.10), encoded by k141_71_56.
- Undecaprenyl phosphate + UDP-N-acetylmuramoyl-L-alanyl-D-glutamyl-meso-2,6-diaminopimeloyl-D-alanyl-D-alanine => Undecaprenyl-diphospho-N-acetylmuramoyl-L-alanyl-D-glutamyl-meso-2,6-diaminopimeloyl-D-alanyl-D-alanine + UMP in the cytosol. Phospho-N-acetylmuramoyl-pentapeptide-transferase (meso-2,6-diaminopimelate) (EC 2.7.8.13), encoded by k141_122_47.
- UDP-N-acetyl-D-glucosamine + Undecaprenyl-diphospho-N-acetylmuramoyl-L-alanyl-D-glutamyl-meso-2,6-diaminopimeloyl-D-alanyl-D-alanine => H+ + Undecaprenyl-diphospho-N-acetylmuramoyl-(N-acetylglucosamine)-L-ala-D-glu-meso-2,6-diaminopimeloyl-D-ala-D-ala + UDP in the cytosol. UDP-N-acetylglucosamine-N-acetylmuramyl-(pentapeptide)pyrophosphoryl-undecaprenol N-acetylglucosamine transferase (EC 2.4.1.227), encoded by k141_122_49.
- Dodecanoyl-CoA (n-C12:0CoA) + H2O => CoA + Dodecanoate (n-C12:0) + H+ in the cytosol. Fatty-acid-CoA thioesterase (dodecanoate) (EC 3.1.2.2), no gene assigned.
- H2O + Tetradecanoyl-CoA (n-C14:0CoA) => CoA + H+ + Tetradecanoate (n-C14:0) in the cytosol. Fatty-acid-CoA thioesterase (tetradecanoate) (EC 3.1.2.2), no gene assigned.
- H2O + Palmitoyl-CoA (n-C16:0CoA) => CoA + H+ + Hexadecanoate (n-C16:0) in the cytosol. Fatty-acid-CoA thioesterase (hexadecanoate) (EC 3.1.2.2, 3.1.2.22), no gene assigned.
- H2O + Stearoyl-CoA (n-C18:0CoA) => CoA + H+ + Octadecanoate (n-C18:0) in the cytosol. Fatty-acid-CoA thioesterase (octadecanoate) (EC 3.1.2.2), no gene assigned.
- H2O + Octadecenoyl-CoA (n-C18:1CoA) => CoA + H+ + Octadecenoate (n-C18:1) in the cytosol. Fatty-acid-CoA thioesterase (octadecenoate), no gene assigned.
- ATP [cytosol] + CoA [cytosol] + H+ [periplasm] + Tetradecenoate (n-C14:1) [periplasm] => AMP [cytosol] + H+ [cytosol] + Diphosphate [cytosol] + Tetradecenoyl-CoA (n-C14:1CoA) [cytosol]. Fatty-acid-CoA ligase (tetradecenoate transport via vectoral Co-A coupling), no gene assigned.
- H2O + Tetradecenoyl-CoA (n-C14:1CoA) => CoA + H+ + Tetradecenoate (n-C14:1) in the cytosol. Fatty-acid-CoA thioesterase (tetradecenoate), no gene assigned.
- ATP [cytosol] + CoA [cytosol] + H+ [periplasm] + Hexadecenoate (n-C16:1) [periplasm] => AMP [cytosol] + H+ [cytosol] + Hexadecenoyl-CoA (n-C16:1CoA) [cytosol] + Diphosphate [cytosol]. Fatty-acid-CoA ligase (hexadecenoate transport via vectoral Co-A coupling), no gene assigned.
- H2O + Hexadecenoyl-CoA (n-C16:1CoA) => CoA + H+ + Hexadecenoate (n-C16:1) in the cytosol. Fatty-acid-CoA thioesterase (hexadecenoate), no gene assigned.
- Acetyl-CoA + D-Glucosamine 1-phosphate => N-Acetyl-D-glucosamine 1-phosphate + CoA + H+ in the cytosol. Glucosamine-1-phosphate N-acetyltransferase (EC 2.3.1.157, 2.3.1.4), encoded by k141_55_20.
- N-Acetyl-D-glucosamine 1-phosphate + H+ + UTP => Diphosphate + UDP-N-acetyl-D-glucosamine in the cytosol. UDP-N-acetylglucosamine diphosphorylase (EC 2.7.7.23), encoded by k141_55_20.
- Phosphoenolpyruvate + UDP-N-acetyl-D-glucosamine => Phosphate + UDP-N-acetyl-3-O-(1-carboxyvinyl)-D-glucosamine in the cytosol. UDP-N-acetylglucosamine 1-carboxyvinyltransferase (EC 2.5.1.7), encoded by k141_33_2 or k141_65_11.
- H+ + NADPH + UDP-N-acetyl-3-O-(1-carboxyvinyl)-D-glucosamine => NADP+ + UDP-N-acetylmuramate in the cytosol. UDP-N-acetylenolpyruvoylglucosamine reductase (EC 1.3.1.98), encoded by k141_129_13.
- L-Alanine + ATP + UDP-N-acetylmuramate => ADP + H+ + Phosphate + UDP-N-acetylmuramoyl-L-alanine in the cytosol. UDP-N-acetylmuramoyl-L-alanine synthetase (EC 6.3.2.8), encoded by k141_140_42.
- ATP + D-Glutamate + UDP-N-acetylmuramoyl-L-alanine => ADP + H+ + Phosphate + UDP-N-acetylmuramoyl-L-alanyl-D-glutamate in the cytosol. UDP-N-acetylmuramoyl-L-alanyl-D-glutamate synthetase (EC 6.3.2.9), encoded by k141_122_48.
- Meso-2,6-Diaminoheptanedioate + ATP + UDP-N-acetylmuramoyl-L-alanyl-D-glutamate => ADP + H+ + Phosphate + UDP-N-acetylmuramoyl-L-alanyl-D-gamma-glutamyl-meso-2,6-diaminopimelate in the cytosol. UDP-N-acetylmuramoyl-L-alanyl-D-glutamyl-meso-2,6-diaminopimelate synthetase (EC 6.3.2.13), encoded by k141_122_48 or k141_39_43 or k141_71_56.
- D-Glucose 1-phosphate + H+ + UTP => Diphosphate + UDPglucose in the cytosol. UTP-glucose-1-phosphate uridylyltransferase (irreversible) (EC 2.7.7.64, 2.7.7.9), encoded by k141_177_27 or k141_20_17 or k141_33_35 or (k141_20_17 and k141_33_35).
- D-Fructose 6-phosphate + L-Glutamine => D-Glucosamine 6-phosphate + L-Glutamate in the cytosol. Glutamine-fructose-6-phosphate transaminase (EC 2.6.1.16), encoded by k141_121_13 or k141_29_2.
- D-Glucosamine 1-phosphate <=> D-Glucosamine 6-phosphate in the cytosol. Phosphoglucosamine mutase (EC 5.4.2.10), encoded by k141_6_4 or k141_79_30.
- D-Glutamate <=> L-Glutamate in the cytosol. Glutamate racemase (EC 5.1.1.3), encoded by k141_11_22.
- H2O + 1D-myo-Inositol 1-phosphate => Myo-Inositol + Phosphate in the cytosol. Myo-inositol 1-phosphatase (EC 3.1.3.25), encoded by k141_166_50.
- H2O + Undecaprenyl diphosphate => H+ + Phosphate + Undecaprenyl phosphate in the cytosol. Undecaprenyl-diphosphatase, encoded by k141_0_11 or k141_166_26.
- H2O + Undecaprenyl diphosphate => H+ + Phosphate + Undecaprenyl phosphate in the extracellular space. Undecaprenyl-diphosphatase (periplasm), encoded by k141_166_26.
- GDP-D-mannose + H2O => GMP + 2 H+ + D-Mannose 1-phosphate in the cytosol. GDP-mannose phyrophosphatase (EC 3.6.1.-, 3.6.1.21), no gene assigned.
- GDP + H+ + D-Mannose 1-phosphate => GDP-D-mannose + Phosphate in the cytosol. Mannose-1-phosphate guanylyltransferase (GDP) (EC 2.7.7.22), encoded by k141_177_27.

Genes: k141_96_40, k141_146_40, k141_71_55, k141_11_28, k141_42_130, k141_55_20, k141_177_27, k141_20_17, k141_33_35, k141_121_13, k141_29_2, k141_11_22, k141_166_50, k141_122_47, k141_6_4, k141_79_30, k141_122_48, k141_39_43, k141_71_56, k141_33_2, k141_65_11, k141_122_49, k141_140_42, k141_129_13, k141_0_11, k141_166_26